Phenylalanine metabolism in Fusobacterium periodonticum 2 1 31
Subsystem of AGORA2 Fusobacterium periodonticum 2 1 31, a genome-scale metabolic model of Fusobacterium periodonticum 2 1 31, version 2.01. It holds 9 reactions and 8 genes.

reaction | equation | compartment | EC | gene rule | PMID
3-deoxy-D-arabino-heptulosonate 7-phosphate synthetase | D-Erythrose 4-phosphate + H2O + Phosphoenolpyruvate → 2-Dehydro-3-deoxy-D-arabino-heptonate 7-phosphate + phosphate | cytosol | 4.1.2.15 | 469599.3.peg.2218 | -
3-dehydroquinate synthase | 2-Dehydro-3-deoxy-D-arabino-heptonate 7-phosphate → 3-Dehydroquinate + phosphate | cytosol | 4.2.3.4 | 469599.3.peg.736 | -
3-dehydroquinate dehydratase, irreversible | 3-Dehydroquinate → 3-Dehydroshikimate + H2O | cytosol | 4.2.1.10 | 469599.3.peg.2044 | -
shikimate dehydrogenase | 3-Dehydroshikimate + H+ + NADPH ⇌ NADP+ + Shikimate | cytosol | 1.1.1.25 | 469599.3.peg.2043 | -
shikimate kinase | ATP + Shikimate → ADP + H+ + Shikimate 5-phosphate | cytosol | 2.7.1.71 | 469599.3.peg.233 | -
3-phosphoshikimate 1-carboxyvinyltransferase | Phosphoenolpyruvate + Shikimate 5-phosphate ⇌ 5-O-(1-Carboxyvinyl)-3-phosphoshikimate + phosphate | cytosol | 2.5.1.19 | 469599.3.peg.298 | -
chorismate synthase | 5-O-(1-Carboxyvinyl)-3-phosphoshikimate → chorismate + phosphate | cytosol | 4.2.3.5 | 469599.3.peg.299 | -
L-arogenate:2-oxoglutarate aminotransferase | L-Arogenate + Oxaloacetate ⇌ L-aspartate + Prephenate | cytosol | 2.6.1.57 | 469599.3.peg.767 | -
Phenylalanine Transaminase | 2-Oxoglutarate + L-phenylalanine ⇌ L-glutamate + keto-phenylpyruvate | cytosol | 2.6.1.1, 2.6.1.42, 2.6.1.5, 2.6.1.57, 2.6.1.58, 2.6.1.9 | 469599.3.peg.767 | -